One subsystem of The Consensus Genome-Scale Metabolic Model of Yeast (hongzhonglu/digital_cell_course), a genome-scale metabolic model of Saccharomyces cerevisiae S288C: 13 reactions and 21 genes.

1. glutathione peroxidase, mitochondria
   2 glutathione + hydrogen peroxide → glutathione disulfide + 2 H2O  (mitochondrion)
   Genes: GRX5
   Evidence: PMID 12138088
   Note: rxnDirection curated (PR #227)

2. hydrogen peroxide reductase (thioredoxin), EC 1.11.1.15
   H+ + hydrogen peroxide + TRX1 → 2 H2O + TRX1 disulphide  (peroxisome)
   Genes: (TRX2 and AHP1) or (TRX1 and AHP1)
   Evidence: PMID 14640681
   Note: MetaNetX ID curated (PR #220) | model.S(608,437) curated (PR #222)

3. thioredoxin reductase (NADPH), EC 1.8.1.9
   NADPH + TRX1 disulphide → NADP(+) + TRX1  (cytoplasm)
   Genes: (TRR1 and TRX2) or (TRR1 and TRX1) or TRR1
   Note: alternative MetaNetX ID MNXR137353 (PR #220) | model.S(601,796) curated (PR #222)

4. Glutathione S-transferase 1 (EC 2.5.1.18) (GST-I)
   RX + glutathione ⇌ HX + R-S-glutathione  (endoplasmic reticulum)
   Genes: GTT1
   Note: added after new annotation (PR #142) | MetaNetX ID curated (PR #220)

5. Cys-Gly metallodipeptidase DUG1 (EC 3.4.13.-) (Deficient in utilization of glutathione protein 1) (GSH degradosomal complex subunit DUG1)
   H2O + R-S-Cysteinylglycine ⇌ L-glycine + S-Substituted L-cysteine  (cytoplasm)
   Genes: DUG1
   Note: added after new annotation (PR #142)

6. glutathione synthetase, EC 6.3.2.3
   ATP + L-gamma-glutamyl-L-cysteine + L-glycine → ADP + glutathione + H+ + phosphate  (cytoplasm)
   Genes: GSH2

7. glutathione peridoxase, EC 1.11.1.15, 1.11.1.9
   2 glutathione + hydrogen peroxide → glutathione disulfide + 2 H2O  (cytoplasm)
   Genes: URE2 or GPX2 or GRX1 or GRX2 or HYR1 or GPX1
   Note: rxnDirection curated (PR #227)

8. glutathione:dehydroascorbate oxidoreductase, EC 2.5.1.18, 1.8.5.1
   2 glutathione + dehydroascorbate ⇌ glutathione disulfide + ascorbate  (cytoplasm)
   Genes: ECM4
   Note: added after new annotation (PR #142) | MetaNetX ID curated (PR #220)

9. (5-glutamyl)-peptide:amino-acid 5-glutamyltransferase, EC 3.4.-.-
   glutathione + H2O → L-cysteinylglycine + L-glutamate  (cytoplasm)
   Genes: DUG2 and DUG3
   Note: added after new annotation (PR #142)

10. L-cysteinylglycine dipeptidase, EC 3.4.13.-
   H2O + L-cysteinylglycine ⇌ L-cysteine + L-glycine  (cytoplasm)
   Genes: DUG1
   Note: added after new annotation (PR #142)

11. gamma-glutamylcysteine synthetase, EC 6.3.2.2
   ATP + L-cysteine + L-glutamate → ADP + H+ + L-gamma-glutamyl-L-cysteine + phosphate  (cytoplasm)
   Genes: GSH1

12. Glutathione S-transferase 1 (EC 2.5.1.18) (GST-I)
   glutathione + RX ⇌ HX + R-S-glutathione  (cytoplasm)
   Genes: GTO3 or ECM4
   Note: added after new annotation (PR #142) | MetaNetX ID curated (PR #220)

13. S-adenosylmethioninamine:cadaverine 3-aminopropyltransferase, EC 2.5.1.16
   S-adenosylmethioninamine + cadaverine → 5'-S-methyl-5'-thioadenosine + H+ + aminopropylcadaverine  (cytoplasm)
   Genes: SPE3 or SPE4
   Note: New rxns from databases curation (PR #304)

Genes: GSH1, URE2, GPX2, GRX1, GRX2, HYR1, GPX1, GRX5, GSH2, TRX2, AHP1, TRX1, TRR1, DUG2, DUG3, GTT1, GTO3, ECM4, DUG1, SPE3, SPE4

Subsystem: Glutathione metabolism